Others in Enterococcus faecium EnGen0312
Subsystem of AGORA2 Enterococcus faecium EnGen0312, a genome-scale metabolic model of Enterococcus faecium EnGen0312, version 2.01. It holds 4 reactions and 10 genes.

reaction | equation | compartment | EC | gene rule | PMID
MALDC: Malonate decarboxylase | Malonate + H+ → Acetate + CO2 | cytosol | 4.1.1.89 | UKQ_RS16495 and UKQ_RS16510 and unknown gene and UKQ_RS16505 and unknown genes and UKQ_RS16500 | -
TMPH: Trimetaphosphate hydrolase | H2O + Trimetaphosphate ⇌ H+ + triphosphate(5-) | cytosol | - | E6A31_RS12765 | -
TPRDPCOAS: triphosphoribosyl-dephospho-CoA synthase | ATP + Dephospho-CoA + H+ ⇌ Adenine + 2-(5-triphosphoribosyl)-3-dephospho-CoA | cytosol | - | UKQ_RS09245 or upp or UKQ_RS17615 or WP_002294855.1 | -
TRDOXOX: Peptide-methionine thioredoxin-disulfide S-oxidoreductase | H2O + Peptide-L-methionine + Oxidized thioredoxin ⇌ Peptide-L-methionine (R)-S-oxide + Reduced thioredoxin | cytosol | - | UKQ_RS10420 | -